S1SBMLmodel (Ilchaffurin/Cobrapy_analysis_internship): Folate mitochondrial
Organism: Homo sapiens
7 reactions and 5 genes.

reaction | equation | compartment | EC | gene rule | PMID
r0514: r0514 Folate + NADPH + H+ --> Dihydrofolate + NADP+ | NADPH + Folate <=> NADP + Dihydrofolate | mitochondrion | 1.5.1.3 | DHFR2 | -
r0226: r0226 Dihydrofolate + NADPH + H+ --> Tetrahydrofolate + NADP+ | H + NADPH + Dihydrofolate <=> NADP + Tetrahydrofolate | mitochondrion | 1.5.1.3 | DHFR2 | -
FTHFLm: FTHFLm Tetrahydrofolate + Formate + ATP --> ADP + Orthophosphate + 10-Formyltetrahydrofolate | ATP + Tetrahydrofolate + Formate <=> 10-Formyltetrahydrofolate + ADP + Orthophosphate | mitochondrion | 6.3.4.3 | MTHFD1L | -
MTHFCm: MTHFCm 5,10-Methenyltetrahydrofolate + H2O --> 10-Formyltetrahydrofolate + H+ | H2O + 5,10-Methenyltetrahydrofolate <=> 10-Formyltetrahydrofolate + H | mitochondrion | 3.5.4.9 | MTHFD2L or MTHFD2 | -
FTHFDHm_MitoCore: FTHFDHm MitoCore 10-Formyltetrahydrofolate + NADP+ + H2O --> Tetrahydrofolate + CO2 + NADPH + H+ | 10-Formyltetrahydrofolate + H2O + NADP => H + NADPH + CO2 + Tetrahydrofolate | mitochondrion | 1.5.1.6 | ALDH1L2 | -
MTHFDm: MTHFDm 5,10-Methylenetetrahydrofolate + NADP+ --> 5,10-Methenyltetrahydrofolate + NADPH | NADPH + 5,10-Methenyltetrahydrofolate => NADP + 5,10-Methylenetetrahydrofolate | mitochondrion | 1.5.1.5 | MTHFD2L | -
MTHFD2m: MTHFD2m 5,10-Methylenetetrahydrofolate + NAD+ --> 5,10-Methenyltetrahydrofolate + NADH | NADH + 5,10-Methenyltetrahydrofolate => NAD + 5,10-Methylenetetrahydrofolate | mitochondrion | 1.5.1.15 | MTHFD2L or MTHFD2 | -